AGORA2 Acinetobacter lwoffii NIPH 715, a genome-scale metabolic model of Acinetobacter lwoffii NIPH 715: subsystems with one or two reactions

- 1-Hydroxy-2-naphthoate + 2 H+ + NADH + O2 → 1,2-Naphthalenediol + CO2 + H2O + NAD+ in the cytosol. Salicylate hydroxylase (EC 1.14.13.1), encoded by F980_RS03170.
- H+ + NADH + O2 + Salicylic acid, o-Hydroxybenzoic acid → Catechol + CO2 + H2O + NAD+ in the cytosol. salicylate,NADH:oxygen oxidoreductase (1-hydroxylating, decarboxylating) (EC 1.14.13.1), encoded by F980_RS03170.
Subsystem: Polycyclic aromatic hydrocarbon degradation

- 3-Fluorocatechol + O2 ⇌ 2-Fluoro-cis,cis-muconate + 2 H+ in the cytosol. 3-fluorocatechol:oxygen 1,2-oxidoreductase, encoded by WP_004731099.1 or F980_RS07975.
- 4-Fluorocatechol + O2 ⇌ 3-Fluoro-cis,cis-muconate + 2 H+ in the cytosol. 4-fluorocatechol:oxygen 1,2-oxidoreductase, encoded by WP_004731099.1 or F980_RS07975.
Subsystem: Fluorobenzoate degradation

- (Hydroxymethylphenyl)succinyl-CoA + NAD+ ⇌ Benzoylsuccinyl-CoA + H+ + NADH in the cytosol. (3S)-3-Hydroxyacyl-CoA:NAD+ oxidoreductase, encoded by F980_RS14120 or F980_RS12155 or F980_RS01920 or F980_RS07590 or F980_RS09115.
- 4-Methylmuconolactone ⇌ 3-Methylmuconolactone in the cytosol. 4-Carboxymethyl-4-methylbut-2-en-1,4-olide methylmutase, encoded by purE.
Subsystem: Toluene degradation

- 3-hydroxypropanoyl-CoA(4-) → H2O + acryloyl-CoA(4-) in the cytosol. 3-Hydroxypropionyl-CoA hydro-lyase irreversible, encoded by F980_RS10495 or F980_RS16320 or WP_004280123.1 or F980_RS01920 or F980_RS07490 or F980_RS07565.
- 3-hydroxypropanoyl-CoA(4-) + ADP + phosphate ⇌ 3-hydroxypropionate + ATP + CoA in the cytosol. 3-Hydroxypropionyl-CoA Synthatase, encoded by F980_RS07485 or F980_RS09495.
Subsystem: Carbon fixation pathways in prokaryotes

- Apigenin 7-O-beta-D-glucoside + UDP-apiose ⇌ Apigenin 7-O-[beta-D-apiosyl-(1->2)-beta-D-glucoside] + H+ + UDP in the cytosol. UDP-apiose:apigenin 7-O-beta-D-glucoside 2-O-beta-D-apiofuranosyltransferase, encoded by F980_RS16370.
Subsystem: Plant polysaccharide degradation

- (3S)-Citryl-CoA ⇌ Acetyl-CoA + H+ + Oxaloacetate in the cytosol. (3S)-citryl-CoA oxaloacetate-lyase (acetyl-CoA-forming), encoded by WP_004279072.1 or F980_RS10400.
Subsystem: C5-branched dibasic acid metabolism

- ATP + Ammonium + Peptide diphthine ⇌ ADP + H+ + Peptide diphthamide + phosphate in the cytosol. Diphthine:ammonia ligase (ADP-forming), encoded by WP_004730268.1.
Subsystem: Diphthamide synthesis

- 7alpha,12alpha-Dihydroxy-3-oxochol-4-enoate ⇌ H2O + 12alpha-Hydroxy-3-oxochola-4,6-dienoate in the cytosol. 7alpha,12alpha-dihydroxy-3-oxochol-4-enoate hydro-lyase, encoded by eno.
- 3alpha,7alpha,12alpha,24-Tetrahydroxy-5beta-cholestanoyl-CoA + NAD+ ⇌ 3alpha,7alpha,12alpha-trihydroxy-24-oxo-5beta-cholestan-26-oyl-CoA(4-) + H+ + NADH in the cytosol. rxn03289, encoded by F980_RS01920 or F980_RS09115 or F980_RS07590 or F980_RS14120 or F980_RS12155.
Subsystem: Bile acid metabolism

- (R)-5-Diphosphomevalonate + ATP → ADP + CO2 + Isopentenyl diphosphate + phosphate in the cytosol. Diphosphomevalonate Decarboxylase, Cytosol, encoded by WP_004279573.1.
- Farnesyl diphosphate ⇌ alpha-Farnesene + Diphosphate in the cytosol. (2E,6E)-farnesyl-diphosphate diphosphate-lyase(alpha-farnesene-forming), encoded by WP_004731207.1 or F980_RS08305.
Subsystem: Squalene and cholesterol synthesis

- L-Glutamyl-tRNA(Glu) + H+ + NADPH → L-Glutamate 1-semialdehyde + NADP+ + tRNA (Glu) in the cytosol. glutamyl-tRNA reductase (EC 1.2.1.70), encoded by WP_004731878.1 or F980_RS11160.
- ATP + L-glutamate + tRNA (Glu) → AMP + L-Glutamyl-tRNA(Glu) + Diphosphate in the cytosol. Glutamyl-tRNA synthetase (EC 6.1.1.17), encoded by F980_RS13270.
Subsystem: tRNA Charging

- H2O + NAD+ + trans-Citral ⇌ Geranic acid + 2 H+ + NADH in the cytosol. geranial:NAD+ oxidoreductase, encoded by asd or F980_RS02725.
- 3-Hydroxy-5-methylhex-4-enoyl-CoA + NAD+ ⇌ 5-Methyl-3-oxo-4-hexenoyl-CoA + H+ + NADH in the cytosol. 3-hydroxy-5-methylhex-4-enoyl-CoA:NAD+ oxidoreductase, encoded by F980_RS09115 or F980_RS07590 or F980_RS01920 or F980_RS12155 or F980_RS14120.
Subsystem: Geraniol degradation

- 5(S)-HPETE(1-) + 2 Reduced glutathione → 5(S)-HETE + Oxidized glutathione + H2O in the cytosol. Glutathione Peroxidase (EC 1.11.1.9), encoded by F980_RS13820 or PYW33_RS05280 or WP_004732597.1.
Subsystem: Arachidonic acid metabolism

- H2O + Isochorismate → 2,3-Dihydro-2,3-dihydroxybenzoate + Pyruvate in the cytosol. isochorismatase (EC 3.3.2.1), encoded by WP_034439404.1 or F980_RS15305.
Subsystem: Biosynthesis of siderophore group nonribosomal peptides

- Protein serine ⇌ [Protein]-D-serine in the cytosol. [Protein]-L-serine epimerase, encoded by WP_004729363.1 or F980_RS02345.
- ATP + Protein histidine → ADP + H+ + Protein N-pros-phosphohistidine in the cytosol. ATP:protein-L-histidine N(pi)-phosphotransferase, encoded by WP_004729551.1 or F980_RS03000.
Subsystem: Histone phosphorylation

- cis-2-Methyl-5-isopropylhexa-2,5-dienal + H2O + NAD+ ⇌ cis-2-Methyl-5-isopropylhexa-2,5-dienoic acid + 2 H+ + NADH in the cytosol. cis-2-Methyl-5-isopropylhexa-2,5-dienal dehydrogenase, encoded by F980_RS02725 or asd.
- H2O + NAD+ + trans-2-Methyl-5-isopropylhexa-2,5-dienal ⇌ 2 H+ + NADH + trans-2-Methyl-5-isopropylhexa-2,5-dienoic acid in the cytosol. trans-2-Methyl-5-isopropylhexa-2,5-dienal dehydrogenase, encoded by asd or F980_RS02725.
Subsystem: Limonene and pinene degradation

- (Z)-Phenylacetaldehyde oxime ⇌ Benzyl cyanide + H2O in the cytosol. (Z)-phenylacetaldehyde-oxime hydro-lyase, encoded by WP_004278795.1 or F980_RS09220 or F980_RS06985 or WP_004730613.1.
Subsystem: Cyanoamino acid metabolism

- H2O + Diphosphate → H+ + 2 phosphate in the cytosol. Inorganic Diphosphatase (EC 3.6.1.1), encoded by F980_RS13670 or WP_004732536.1.
Subsystem: Oxidative phosphorylation

- choloyl-CoA(4-) + H2O → Cholate + CoA + H+ in the cytosol. Palmitoyl Coenzyme A Hydrolase, encoded by F980_RS09495 or F980_RS07485.
- NAD+ + 5beta-cholestane-3alpha,7alpha,26-triol ⇌ H+ + NADH + 3alpha,7alpha-dihydroxy-5beta-cholestan-26-al in the cytosol. Alcohol Dehydrogenase Bile Acid Biosynthesis, encoded by F980_RS11285 or WP_004281844.1 or F980_RS00570 or F980_RS09280 or PYW33_RS03875 or F980_RS15115 or WP_004278811.1 or WP_004281843.1.
Subsystem: Bile acid synthesis

- H2O + Se-Adenosylselenohomocysteine → Adenosine + Selenohomocysteine in the cytosol. Se-Adenosylselenohomocysteine Hydrolase (EC 3.3.1.1), encoded by WP_034439404.1 or F980_RS15305.
Subsystem: Selenoamino acid metabolism

- L-arginine + Taurine ⇌ Ornithine + Taurocyamine in the cytosol. L-arginine:taurine amidinotransferase, encoded by tal or F980_RS09340.
Subsystem: Taurine and hypotaurine metabolism